CoA synthesis in Streptococcus agalactiae GB00923
Subsystem of AGORA2 Streptococcus agalactiae GB00923, a genome-scale metabolic model of Streptococcus agalactiae GB00923, version 2.01. It holds 10 reactions and 11 genes.

1. 2 dehydropantoate formaldehyde lyase 3 methyl 2 oxobutanoate forming (2DHPL)
   2-Dehydropantoate ⇌ 3-methyl-2-oxobutanoate + formaldehyde  (cytosol)
   Genes: SAG0360_RS118340

2. acyl-carrier protein synthase (ACPS1), EC 2.7.8.7
   apoprotein + CoA → acyl carrier protein + H+ + adenosine 3,5-bismonophosphate(4-)  (cytosol)
   Genes: SAG0360_RS120865 or (SAG0360_RS120790 or WP_000448258.1)

3. 2-dehydropantoate 2-reductase (DPR), EC 1.1.1.169
   2-Dehydropantoate + H+ + NADPH → NADP+ + (R)-Pantoate  (cytosol)
   Genes: 1154951.3.1095.peg

4. Pantothenate Kinase (PNTK), EC 2.7.1.33
   ATP + (R)-Pantothenate → D-4-Phosphopantothenate + ADP + H+  (cytosol)
   Genes: 1154951.3.1821_7.peg

5. Phosphopantothenate-Cysteine Ligase (PPNCL3), EC 6.3.2.-, 6.3.2.5
   D-4-Phosphopantothenate + ATP + L-cysteine → N-((R)-4-Phosphopantothenoyl)-L-cysteine + AMP + H+ + Diphosphate  (cytosol)
   Genes: SAG0360_RS122180

6. Phosphopantothenoylcysteine Decarboxylase (PPCDC), EC 4.1.1.36
   N-((R)-4-Phosphopantothenoyl)-L-cysteine + H+ → CO2 + Pantetheine 4-phosphate  (cytosol)
   Genes: 1154951.3.115.peg

7. Phosphopantetheine Adenylyltransferase (Ec 2.7.7.3) (PTPAT)
   ATP + H+ + Pantetheine 4-phosphate → Dephospho-CoA + Diphosphate  (cytosol)
   Genes: 1154951.3.2112_15.peg

8. Dephospho Coenzyme A Kinase (DPCOAK), EC 2.7.1.24
   ATP + Dephospho-CoA → ADP + CoA + H+  (cytosol)
   Genes: 1154951.3.961_12.peg

9. ATP:Pantothenate 4-Phosphotransferase (r0578), EC 2.7.1.33
   ATP + pantetheine ⇌ ADP + H+ + Pantetheine 4-phosphate  (cytosol)
   Genes: 1154951.3.1821_7.peg

10. (R)-4-Phosphopantothenate:L-Cysteine Ligase Ec:6.3.2.5 (r0671)
   D-4-Phosphopantothenate + CTP + L-cysteine → N-((R)-4-Phosphopantothenoyl)-L-cysteine + CMP + H+ + Diphosphate  (cytosol)
   Genes: 1154951.3.114.peg

Genes: SAG0360_RS118340, SAG0360_RS120865, SAG0360_RS120790, WP_000448258.1, 1154951.3.961_12.peg, 1154951.3.1095.peg, 1154951.3.1821_7.peg, 1154951.3.115.peg, SAG0360_RS122180, 1154951.3.2112_15.peg, 1154951.3.114.peg